SRR9206076.asm1 (Gibbons-Lab/2021_microbiome_course_data): Sulfur metabolism
Organism: an organism or community that the file does not name
5 reactions and 3 genes.
The model file names no subsystems; reactions are grouped by the subsystem or pathway that their identifiers have in BiGG, VMH, KEGG or MetaCyc, so a group may be only a fragment of its pathway.

reaction | equation | compartment | EC | gene rule | PMID
Adenosine 5'-phosphosulfate reductase; | Adenosine 5'-phosphosulfate + Reduced thioredoxin → AMP + 2 H+ + Sulfite + Oxidized thioredoxin | cytosol | 1.8.4.10 | k141_350_45 or k141_392_130 | -
FMNH2 dependent monooxygenase | Reduced FMN + O2 + Taurine → Aminoacetaldehyde + FMN C17H19N4O9P + H2O + H+ + Sulfite | cytosol | - | - | -
Aminoacetaldehyde oxidation | Aminoacetaldehyde + H2O + NAD+ ⇌ Glycine + 2 H+ + NADH | cytosol | - | - | -
Metanesulfonate reductase  NADPH2 | Methanethiol + 3 H2O + 3 NADP+ ⇌ 4 H+ + Methanesulfonate + 3 NADPH | cytosol | 1.8.2.2 | - | -
Sulfite reductase (menaquinol) periplasmic | 2 H+ [periplasm] + 3 Menaquinol 8 [cytosol] + Sulfite [periplasm] → 3 H2O [periplasm] + Hydrogen sulfide [periplasm] + 3 Menaquinone 8 [cytosol] | several | - | k141_125_94 | -